Styrene degradation - Halomonas sp. 1513
KEGG pathway halo00643
Organism: Halomonas sp. 1513 (Prokaryotes > Bacteria > other Gammaproteobacteria > Halomonas)
Genes are placed on KEGG's reference pathway by orthology. The organism may not use every step.
Class: Metabolism > Xenobiotics biodegradation and metabolism

Reactions
  Homogentisate => 4-Maleylacetoacetate. Homogentisate + Oxygen <=> 4-Maleylacetoacetate (R02519, EC 1.13.11.5). Catalysed by homogentisate 1,2-dioxygenase: BWR19_11370.
  4-Maleylacetoacetate <=> 4-Fumarylacetoacetate (R03181, EC 5.2.1.2). Catalysed by maleylacetoacetate isomerase: BWR19_11380.
  4-Fumarylacetoacetate => Fumarate + Acetoacetate. Acetoacetate + Fumarate <=> 4-Fumarylacetoacetate + H2O (R01364, EC 3.7.1.2). Catalysed by fumarylacetoacetate (FAA) hydrolase: BWR19_11375.
  Acrylamide => Acrylic acid. Acrylic acid + Ammonia <=> Acrylamide + H2O (R05551, EC 3.5.1.4). Catalysed by amidase: BWR19_05790, BWR19_15250.
  2-Phenylacetamide => Phenylacetic acid. 2-Phenylacetamide + H2O <=> Phenylacetic acid + Ammonia (R02540, EC 3.5.1.4). Catalysed by amidase: BWR19_05790, BWR19_15250.
